Aminobenzoate degradation in Lactiplantibacillus plantarum
Subsystem of Lactobacillus plantarum strain PS128 (Tjmoutinho/Lactobacillus), a genome-scale metabolic model of Lactiplantibacillus plantarum. It holds 3 reactions and 2 genes.
The model file names no subsystems; reactions are grouped by the subsystem or pathway that their identifiers have in BiGG, VMH, KEGG or MetaCyc, so a group may be only a fragment of its pathway.

- H2O + Benzamide -> NH3 + Benzoate in the cytosol. Acylamide aminohydrolase (EC 3.5.1.4), encoded by 1590_._148_._peg_._1622.
- H2O + DNTP <-> H+ + PNP + DETP in the cytosol. rxn03721 (EC 3.1.8.1), encoded by 1590_._148_._peg_._1441.
- H2O + Paraoxon <-> H+ + PNP + Diethylphosphoric acid in the cytosol. rxn03837 (EC 3.1.8.1), encoded by 1590_._148_._peg_._1441.

Genes: 1590_._148_._peg_._1622, 1590_._148_._peg_._1441